Transport, periplasmatic in Treponema denticola ATCC 33521 (part 1 of 2)
Subsystem of AGORA2 Treponema denticola ATCC 33521, a genome-scale metabolic model of Treponema denticola ATCC 33521, version 2.01. It holds 276 reactions.

1. 1,2-Diacyl-sn-glycerol (dioctadecanoyl, n-C18:0) diffusion extracellular to periplasm
   1,2-Diacyl-sn-glycerol (dioctadecanoyl, n-C18:0) [extracellular space] <-> 1,2-Diacyl-sn-glycerol (dioctadecanoyl, n-C18:0) [periplasm]

2. 1,2 diacylglycerol transport (extracellular to cytoplasm, n-C18:0), periplasmatic
   1,2-Diacyl-sn-glycerol (dioctadecanoyl, n-C18:0) [periplasm] -> 1,2-Diacyl-sn-glycerol (dioctadecanoyl, n-C18:0) [cytosol]

3. meso-2,6-Diaminoheptanedioate diffusion extracellular to periplasm
   meso-2,6-Diaminoheptanedioate [extracellular space] <-> meso-2,6-Diaminoheptanedioate [periplasm]

4. M-diaminopimelic acid ABC transport, periplasmatic
   meso-2,6-Diaminoheptanedioate [periplasm] + ATP [cytosol] + H2O [cytosol] -> meso-2,6-Diaminoheptanedioate [cytosol] + ADP [cytosol] + H+ [cytosol] + phosphate [cytosol]

5. 2-Demethylmenaquinone 8 diffusion extracellular to periplasm
   2-Demethylmenaquinone 8 [extracellular space] <-> 2-Demethylmenaquinone 8 [periplasm]

6. 2-Demethylmenaquinone 8 uptake via ABC transporter, periplasmatic
   2-Demethylmenaquinone 8 [periplasm] + ATP [cytosol] + H2O [cytosol] -> 2-Demethylmenaquinone 8 [cytosol] + ADP [cytosol] + H+ [cytosol] + phosphate [cytosol]

7. 4-hydroxybenzoate diffusion extracellular to periplasm
   4-hydroxybenzoate [extracellular space] <-> 4-hydroxybenzoate [periplasm]

8. 4-Hydroxybenzoate transport via proton symport, periplasmatic
   4-hydroxybenzoate [periplasm] + H+ [periplasm] <-> 4-hydroxybenzoate [cytosol] + H+ [cytosol]

9. acetaldehyde diffusion extracellular to periplasm
   Acetaldehyde [extracellular space] <-> Acetaldehyde [periplasm]

10. Acetaldehyde Reversible Transport, periplasmatic
   Acetaldehyde [periplasm] <-> Acetaldehyde [cytosol]

11. N-acetyl-D-glucosamine diffusion extracellular to periplasm
   N-acetyl-D-glucosamine [extracellular space] <-> N-acetyl-D-glucosamine [periplasm]

12. N-Acetyl-D-glucosamine transport via PEP:Pyr PTS, periplasmatic
   N-acetyl-D-glucosamine [periplasm] + Phosphoenolpyruvate [cytosol] -> N-acetyl-D-glucosamine 6-phosphate(2-) [cytosol] + Pyruvate [cytosol]

13. Transport of Pyruvate Reversible via Proton Symport, periplasmatic
   H+ [periplasm] + Pyruvate [periplasm] <-> H+ [cytosol] + Pyruvate [cytosol]

14. acetate diffusion extracellular to periplasm
   Acetate [extracellular space] <-> Acetate [periplasm]

15. acetate transporter, periplasmatic
   Acetate [periplasm] <-> Acetate [cytosol]

16. Adenine diffusion extracellular to periplasm
   Adenine [extracellular space] <-> Adenine [periplasm]

17. Adenosine diffusion extracellular to periplasm
   Adenosine [extracellular space] <-> Adenosine [periplasm]

18. Adenosine Transport Cnt3, periplasmatic
   Adenosine [periplasm] + H+ [periplasm] <-> Adenosine [cytosol] + H+ [cytosol]

19. Adenosylcobalamin diffusion extracellular to periplasm
   Adenosylcobalamin [extracellular space] <-> Adenosylcobalamin [periplasm]

20. Adenosylcobalamin transport via ABC system, periplasmatic
   Adenosylcobalamin [periplasm] + ATP [cytosol] + H2O [cytosol] -> Adenosylcobalamin [cytosol] + ADP [cytosol] + H+ [cytosol] + phosphate [cytosol]

21. L-alanyl-L-aspartate diffusion extracellular to periplasm
   L-alanyl-L-aspartate [extracellular space] <-> L-alanyl-L-aspartate [periplasm]

22. L-alanyl-L-aspartate transport via ABC system, periplasmatic
   L-alanyl-L-aspartate [periplasm] + ATP [cytosol] + H2O [cytosol] -> ADP [cytosol] + L-alanyl-L-aspartate [cytosol] + H+ [cytosol] + phosphate [cytosol]

23. L-alanyl-L-glutamine diffusion extracellular to periplasm
   L-alanyl-L-glutamine [extracellular space] <-> L-alanyl-L-glutamine [periplasm]

24. L-alanyl-L-glutamine transport via ABC system, periplasmatic
   L-alanyl-L-glutamine [periplasm] + ATP [cytosol] + H2O [cytosol] -> ADP [cytosol] + L-alanyl-L-glutamine [cytosol] + H+ [cytosol] + phosphate [cytosol]

25. L-alanyl-L-glutamate diffusion extracellular to periplasm
   L-alanyl-L-glutamate [extracellular space] <-> L-alanyl-L-glutamate [periplasm]

26. L-alanyl-L-glutamate transport via ABC system, periplasmatic
   L-alanyl-L-glutamate [periplasm] + ATP [cytosol] + H2O [cytosol] -> ADP [cytosol] + L-alanyl-L-glutamate [cytosol] + H+ [cytosol] + phosphate [cytosol]

27. L-alanylglycine diffusion extracellular to periplasm
   L-alanylglycine [extracellular space] <-> L-alanylglycine [periplasm]

28. L-alanylglycine transport via ABC system, periplasmatic
   L-alanylglycine [periplasm] + ATP [cytosol] + H2O [cytosol] -> ADP [cytosol] + L-alanylglycine [cytosol] + H+ [cytosol] + phosphate [cytosol]

29. L-alanyl-L-histidine diffusion extracellular to periplasm
   L-alanyl-L-histidine [extracellular space] <-> L-alanyl-L-histidine [periplasm]

30. L-alanyl-L-histidine transport via ABC system, periplasmatic
   L-alanyl-L-histidine [periplasm] + ATP [cytosol] + H2O [cytosol] -> ADP [cytosol] + L-alanyl-L-histidine [cytosol] + H+ [cytosol] + phosphate [cytosol]

31. L-alanyl-L-leucine diffusion extracellular to periplasm
   L-alanyl-L-leucine [extracellular space] <-> L-alanyl-L-leucine [periplasm]

32. L-alanyl-L-leucine transport via ABC system, periplasmatic
   L-alanyl-L-leucine [periplasm] + ATP [cytosol] + H2O [cytosol] -> ADP [cytosol] + L-alanyl-L-leucine [cytosol] + H+ [cytosol] + phosphate [cytosol]

33. L-alanyl-L-threonine diffusion extracellular to periplasm
   L-alanyl-L-threonine [extracellular space] <-> L-alanyl-L-threonine [periplasm]

34. L-alanyl-L-threonine transport via ABC system, periplasmatic
   L-alanyl-L-threonine [periplasm] + ATP [cytosol] + H2O [cytosol] -> ADP [cytosol] + L-alanyl-L-threonine [cytosol] + H+ [cytosol] + phosphate [cytosol]

35. L-alanine diffusion extracellular to periplasm
   L-alanine [extracellular space] <-> L-alanine [periplasm]

36. L-Alanine Reversible Transport via Proton Symport, periplasmatic
   L-alanine [periplasm] + H+ [periplasm] <-> L-alanine [cytosol] + H+ [cytosol]

37. S-Adenosyl-L-methionine diffusion extracellular to periplasm
   S-Adenosyl-L-methionine [extracellular space] <-> S-Adenosyl-L-methionine [periplasm]

38. S-adenosyl-L-methionine transport in via proton symport, periplasmatic
   S-Adenosyl-L-methionine [periplasm] + H+ [periplasm] -> S-Adenosyl-L-methionine [cytosol] + H+ [cytosol]

39. Arbutin diffusion extracellular to periplasm
   Arbutin [extracellular space] <-> Arbutin [periplasm]

40. arbutin transport via PEP:Pyr PTS, periplasmatic
   Arbutin [periplasm] + Phosphoenolpyruvate [cytosol] -> Arbutin 6-phosphate [cytosol] + Pyruvate [cytosol]

41. L-arginine diffusion extracellular to periplasm
   L-arginine [extracellular space] <-> L-arginine [periplasm]

42. L arginine transport in via proton symport, periplasmatic
   L-arginine [periplasm] + H+ [periplasm] -> L-arginine [cytosol] + H+ [cytosol]

43. Arsenobetaine diffusion extracellular to periplasm
   Arsenobetaine [extracellular space] <-> Arsenobetaine [periplasm]

44. arsenobetaine transport in via proton symport, periplasmatic
   Arsenobetaine [periplasm] + H+ [periplasm] <-> Arsenobetaine [cytosol] + H+ [cytosol]

45. L-asparagine diffusion extracellular to periplasm
   L-asparagine [extracellular space] <-> L-asparagine [periplasm]

46. L-asparagine reversible transport via proton symport, periplasmatic
   L-asparagine [periplasm] + H+ [periplasm] <-> L-asparagine [cytosol] + H+ [cytosol]

47. arsenite diffusion extracellular to periplasm
   arsenite [extracellular space] <-> arsenite [periplasm]

48. arsenite transport via diffusion, periplasmatic
   arsenite [periplasm] <-> arsenite [cytosol]

49. arsenate diffusion extracellular to periplasm
   arsenate [extracellular space] <-> arsenate [periplasm]

50. Arsenate transport via permease, periplasmatic
   arsenate [periplasm] <-> arsenate [cytosol]

51. Biotin diffusion extracellular to periplasm
   Biotin [extracellular space] <-> Biotin [periplasm]

52. Biotin transport via ABC system, periplasmatic
   ATP [cytosol] + Biotin [periplasm] + H2O [cytosol] -> ADP [cytosol] + Biotin [cytosol] + H+ [cytosol] + phosphate [cytosol]

53. butyrate diffusion extracellular to periplasm
   Butyrate [extracellular space] <-> Butyrate [periplasm]

54. Butyrate Transport via Proton Symport, Reversible, periplasmatic
   Butyrate [periplasm] + H+ [periplasm] <-> Butyrate [cytosol] + H+ [cytosol]

55. calcium(2+) diffusion extracellular to periplasm, EC 3.6.3.8
   calcium(2+) [extracellular space] <-> calcium(2+) [periplasm]

56. Calcium transport via proton antiport, irreversible, periplasmatic
   calcium(2+) [periplasm] + H+ [cytosol] -> calcium(2+) [cytosol] + H+ [periplasm]

57. Cob(I)alamin diffusion extracellular to periplasm
   Cob(I)alamin [extracellular space] <-> Cob(I)alamin [periplasm]

58. Cob(1)alamin transport via ABC system, periplasmatic, EC 3.6.3.33
   ATP [cytosol] + Cob(I)alamin [periplasm] + H2O [cytosol] -> ADP [cytosol] + Cob(I)alamin [cytosol] + H+ [cytosol] + phosphate [cytosol]

59. Cob(II)alamin diffusion extracellular to periplasm
   Cob(II)alamin [extracellular space] <-> Cob(II)alamin [periplasm]

60. Cob(II)alamin transport via ABC system, periplasmatic
   ATP [cytosol] + Cob(II)alamin [periplasm] + H2O [cytosol] -> ADP [cytosol] + Cob(II)alamin [cytosol] + H+ [cytosol] + phosphate [cytosol]

61. cadmium transport out via ABC system, periplasmatic
   ATP [cytosol] + Cadmium [cytosol] + H2O [cytosol] -> ADP [cytosol] + Cadmium [periplasm] + H+ [cytosol] + phosphate [cytosol]

62. Cadmium diffusion extracellular to periplasm
   Cadmium [extracellular space] <-> Cadmium [periplasm]

63. L-cysteinylglycine diffusion extracellular to periplasm
   L-cysteinylglycine [extracellular space] <-> L-cysteinylglycine [periplasm]

64. L-cysteinylglycine transport via ABC system, periplasmatic
   ATP [cytosol] + L-cysteinylglycine [periplasm] + H2O [cytosol] -> ADP [cytosol] + L-cysteinylglycine [cytosol] + H+ [cytosol] + phosphate [cytosol]

65. Cholesterol uptake (extracellular), periplasmatic
   cholesterol [periplasm] -> cholesterol [cytosol]

66. Citrate diffusion extracellular to periplasm
   Citrate [extracellular space] <-> Citrate [periplasm]

67. Active Transport, periplasmatic
   Citrate [periplasm] + H+ [periplasm] <-> Citrate [cytosol] + H+ [cytosol]

68. Chloride diffusion extracellular to periplasm
   Chloride [extracellular space] <-> Chloride [periplasm]

69. Major Facilitator(MFS) TCDB:2.A.1.14.6, periplasmatic
   Chloride [periplasm] <-> Chloride [cytosol]

70. carbon dioxide diffusion extracellular to periplasm
   CO2 [extracellular space] <-> CO2 [periplasm]

71. CO2 Transporter via Diffusion, periplasmatic
   CO2 [periplasm] <-> CO2 [cytosol]

72. Coenzyme A diffusion extracellular to periplasm
   CoA [extracellular space] <-> CoA [periplasm]

73. CoA transporter, periplasmatic
   CoA [periplasm] <-> CoA [cytosol]

74. Co2+ diffusion extracellular to periplasm
   Co2+ [extracellular space] <-> Co2+ [periplasm]

75. cobalt transport in/out via permease (no H+), periplasmatic
   Co2+ [cytosol] <-> Co2+ [periplasm]

76. chromate transport out via proton antiport, periplasmatic
   chromate [cytosol] + H+ [periplasm] <-> chromate [periplasm] + H+ [cytosol]

77. chromate diffusion extracellular to periplasm
   chromate [extracellular space] <-> chromate [periplasm]

78. Cu2+ diffusion extracellular to periplasm
   Cu2+ [extracellular space] <-> Cu2+ [periplasm]

79. Copper transport via ABC system, periplasmatic
   ATP [cytosol] + Cu2+ [periplasm] + H2O [cytosol] -> ADP [cytosol] + Cu2+ [cytosol] + H+ [cytosol] + phosphate [cytosol]

80. Copper export via ATPase, periplasmatic
   ATP [cytosol] + Cu2+ [cytosol] + H2O [cytosol] -> ADP [cytosol] + Cu2+ [periplasm] + H+ [cytosol] + phosphate [cytosol]

81. L-cysteine diffusion extracellular to periplasm
   L-cysteine [extracellular space] <-> L-cysteine [periplasm]

82. L-cysteine reversible transport via proton symport, periplasmatic
   L-cysteine [periplasm] + H+ [periplasm] <-> L-cysteine [cytosol] + H+ [cytosol]

83. ethanol diffusion extracellular to periplasm
   Ethanol [extracellular space] <-> Ethanol [periplasm]

84. ethanol reversible transport via proton symport, periplasmatic
   Ethanol [periplasm] + H+ [periplasm] <-> Ethanol [cytosol] + H+ [cytosol]

85. Fe2+ diffusion extracellular to periplasm
   Fe2+ [extracellular space] <-> Fe2+ [periplasm]

86. iron (II) transport via ABC system, periplasmatic
   ATP [cytosol] + Fe2+ [periplasm] + H2O [cytosol] -> ADP [cytosol] + Fe2+ [cytosol] + H+ [cytosol] + phosphate [cytosol]

87. Fe3+ diffusion extracellular to periplasm
   Fe3+ [extracellular space] <-> Fe3+ [periplasm]

88. iron (III) transport via ABC system, periplasmatic, EC 3.6.3.30
   ATP [cytosol] + Fe3+ [periplasm] + H2O [cytosol] -> ADP [cytosol] + Fe3+ [cytosol] + H+ [cytosol] + phosphate [cytosol]

89. Folate diffusion extracellular to periplasm
   Folate [extracellular space] <-> Folate [periplasm]

90. FOLt, periplasmatic
   Folate [periplasm] + H+ [periplasm] <-> Folate [cytosol] + H+ [cytosol]

91. Formate diffusion extracellular to periplasm
   Formate [extracellular space] <-> Formate [periplasm]

92. formate transport via diffusion, periplasmatic
   Formate [periplasm] <-> Formate [cytosol]

93. D-Fructose diffusion extracellular to periplasm
   D-Fructose [extracellular space] <-> D-Fructose [periplasm]

94. D-fructose transport via PEP:Pyr PTS, periplasmatic
   D-Fructose [periplasm] + Phosphoenolpyruvate [cytosol] -> D-Fructose 1-phosphate [cytosol] + Pyruvate [cytosol]

95. Fumarate diffusion extracellular to periplasm
   Fumarate [extracellular space] <-> Fumarate [periplasm]

96. fumarate irreversible transport via symport, periplasmatic
   Fumarate [periplasm] + H+ [periplasm] -> Fumarate [cytosol] + H+ [cytosol]

97. galactitol diffusion extracellular to periplasm
   galactitol [extracellular space] <-> galactitol [periplasm]

98. Galactitol transport via PEP:Pyr PTS, periplasmatic
   galactitol [periplasm] + Phosphoenolpyruvate [cytosol] -> Galactitol 1-phosphate [cytosol] + Pyruvate [cytosol]

99. D-Galactose diffusion extracellular to periplasm
   D-Galactose [extracellular space] <-> D-Galactose [periplasm]

100. D-galactose transport via ABC system, periplasmatic, EC 3.6.3.17
   ATP [cytosol] + D-Galactose [periplasm] + H2O [cytosol] -> ADP [cytosol] + D-Galactose [cytosol] + H+ [cytosol] + phosphate [cytosol]

101. D-Glucosamine diffusion extracellular to periplasm
   D-Glucosamine [extracellular space] <-> D-Glucosamine [periplasm]

102. D-glucosamine transport via PEP:Pyr PTS, periplasmatic
   D-Glucosamine [periplasm] + Phosphoenolpyruvate [cytosol] -> D-Glucosamine 6-phosphate [cytosol] + Pyruvate [cytosol]

103. D-glucose diffusion extracellular to periplasm
   D-glucose [extracellular space] <-> D-glucose [periplasm]

104. D-glucose transport via ABC system, periplasmatic, EC 3.6.3.17
   ATP [cytosol] + D-glucose [periplasm] + H2O [cytosol] -> ADP [cytosol] + D-glucose [cytosol] + H+ [cytosol] + phosphate [cytosol]

105. D-glucose transport via PEP:Pyr PTS, periplasmatic
   D-glucose [periplasm] + Phosphoenolpyruvate [cytosol] -> D-Glucose 6-phosphate [cytosol] + Pyruvate [cytosol]

106. L-glutamine diffusion extracellular to periplasm
   L-glutamine [extracellular space] <-> L-glutamine [periplasm]

107. L-glutamine reversible transport via proton symport, periplasmatic
   L-glutamine [periplasm] + H+ [periplasm] <-> L-glutamine [cytosol] + H+ [cytosol]

108. Glutarate diffusion extracellular to periplasm
   Glutarate [extracellular space] <-> Glutarate [periplasm]

109. Glutarate transport via proton symport, reversible, periplasmatic
   Glutarate [periplasm] + H+ [periplasm] <-> Glutarate [cytosol] + H+ [cytosol]

110. L-glutamate diffusion extracellular to periplasm
   L-glutamate [extracellular space] <-> L-glutamate [periplasm]

111. L-glutamate transport via proton symport, reversible, periplasmatic
   L-glutamate [periplasm] + H+ [periplasm] <-> L-glutamate [cytosol] + H+ [cytosol]

112. Na+/glutamate symport (reversible), periplasmatic
   L-glutamate [periplasm] + Sodium [periplasm] <-> L-glutamate [cytosol] + Sodium [cytosol]

113. Glycyl-L-asparagine diffusion extracellular to periplasm
   Glycyl-L-asparagine [extracellular space] <-> Glycyl-L-asparagine [periplasm]

114. Glycyl-L-asparagine transport via ABC system, periplasmatic
   ATP [cytosol] + Glycyl-L-asparagine [periplasm] + H2O [cytosol] -> ADP [cytosol] + Glycyl-L-asparagine [cytosol] + H+ [cytosol] + phosphate [cytosol]

115. Glycyl-L-aspartate diffusion extracellular to periplasm
   Glycyl-L-aspartate [extracellular space] <-> Glycyl-L-aspartate [periplasm]

116. Glycyl-L-aspartate transport via ABC system, periplasmatic
   ATP [cytosol] + Glycyl-L-aspartate [periplasm] + H2O [cytosol] -> ADP [cytosol] + Glycyl-L-aspartate [cytosol] + H+ [cytosol] + phosphate [cytosol]

117. glycine betaine diffusion extracellular to periplasm
   glycine betaine [extracellular space] <-> glycine betaine [periplasm]

118. Glycine betaine transport via proton symport, reversible, periplasmatic
   glycine betaine [periplasm] + H+ [periplasm] <-> glycine betaine [cytosol] + H+ [cytosol]

119. Gly-Cys diffusion extracellular to periplasm
   Gly-Cys [extracellular space] <-> Gly-Cys [periplasm]

120. Gly-Cys ABC transporter, periplasmatic
   ATP [cytosol] + Gly-Cys [periplasm] + H2O [cytosol] -> ADP [cytosol] + Gly-Cys [cytosol] + H+ [cytosol] + phosphate [cytosol]

121. Glycerol diffusion extracellular to periplasm
   Glycerol [extracellular space] <-> Glycerol [periplasm]

122. Glycerol Transport via Channel, periplasmatic
   Glycerol [cytosol] <-> Glycerol [periplasm]

123. Glycyl-L-glutamine diffusion extracellular to periplasm
   Glycyl-L-glutamine [extracellular space] <-> Glycyl-L-glutamine [periplasm]

124. Glycyl-L-glutamine transport via ABC system, periplasmatic
   ATP [cytosol] + Glycyl-L-glutamine [periplasm] + H2O [cytosol] -> ADP [cytosol] + Glycyl-L-glutamine [cytosol] + H+ [cytosol] + phosphate [cytosol]

125. Glycyl-L-glutamate diffusion extracellular to periplasm
   Glycyl-L-glutamate [extracellular space] <-> Glycyl-L-glutamate [periplasm]

126. Glycyl-L-glutamate transport via ABC system, periplasmatic
   ATP [cytosol] + Glycyl-L-glutamate [periplasm] + H2O [cytosol] -> ADP [cytosol] + Glycyl-L-glutamate [cytosol] + H+ [cytosol] + phosphate [cytosol]

127. Glycylleucine diffusion extracellular to periplasm
   Glycylleucine [extracellular space] <-> Glycylleucine [periplasm]

128. Transport of Glycylleucine by the Apical Pept1 Amino Acid Transporters, periplasmatic
   Glycylleucine [periplasm] + H+ [periplasm] -> Glycylleucine [cytosol] + H+ [cytosol]

129. Glycyl-L-methionine diffusion extracellular to periplasm
   Glycyl-L-methionine [extracellular space] <-> Glycyl-L-methionine [periplasm]

130. Glycyl-L-methionine transport via ABC system, periplasmatic
   ATP [cytosol] + Glycyl-L-methionine [periplasm] + H2O [cytosol] -> ADP [cytosol] + Glycyl-L-methionine [cytosol] + H+ [cytosol] + phosphate [cytosol]

131. Glycylphenylalanine diffusion extracellular to periplasm
   Glycylphenylalanine [extracellular space] <-> Glycylphenylalanine [periplasm]

132. Glycyl-L-phenylalanine transport via ABC system, periplasmatic
   ATP [cytosol] + Glycylphenylalanine [periplasm] + H2O [cytosol] -> ADP [cytosol] + Glycylphenylalanine [cytosol] + H+ [cytosol] + phosphate [cytosol]

133. Glycylproline diffusion extracellular to periplasm
   Glycylproline [extracellular space] <-> Glycylproline [periplasm]